Reactions with no subsystem in Escherichia coli 2850750
Subsystem of AGORA2 Escherichia coli 2850750, a genome-scale metabolic model of Escherichia coli 2850750, version 2.01. It holds 39 reactions and 19 genes.

1. ATP synthase (four protons for one ATP), periplasmatic
   ADP [cytosol] + 4 proton [periplasm] + hydrogenphosphate [cytosol] -> ATP [cytosol] + Water [cytosol] + 3 proton [cytosol]

2. cytochrome oxidase bd (ubiquinol-8: 2 protons), periplasmatic
   2 proton [cytosol] + 0.5 O2 [cytosol] + Ubiquinol-8 [cytosol] -> Water [cytosol] + 2 proton [periplasm] + Ubiquinone-8 [cytosol]

3. formate dehydrogenase (quinone-8: 2 protons), periplasmatic
   Formate [cytosol] + 3 proton [cytosol] + Ubiquinone-8 [cytosol] -> Carbon dioxide [cytosol] + 2 proton [periplasm] + Ubiquinol-8 [cytosol]

4. FMNH2-dependent monooxygenase, EC 1.14.14.5
   Reduced FMN + Isethionic acid + O2 -> FMN + glycolaldehyde + Water + proton + Sulfite  (cytosol)
   Genes: WP_000055996.1 or EC2850750_RS06375
   MetaNetX MNXR82815

5. FMNH2-dependent monooxygenase (methanesulfonate), EC 1.14.14.34, 1.14.14.5, 1.14.14.
   Reduced FMN + methanesulfonate + O2 -> formaldehyde + FMN + Water + proton + Sulfite  (cytosol)
   Genes: EC2850750_RS06375 or WP_000055996.1
   MetaNetX MNXR82816

6. FMNH2-dependent monooxygenase (ethanesulfonate)
   ethanesulfonate + Reduced FMN + O2 -> Acetaldehyde + FMN + Water + proton + Sulfite  (cytosol)
   Genes: EC2850750_RS06375 or WP_000055996.1
   MetaNetX MNXR82817

7. FMNH2-dependent monooxygenase (butanesulfonate), EC 1.14.14.5
   butanesulfonate + Reduced FMN + O2 -> Butanal + FMN + Water + proton + Sulfite  (cytosol)
   Genes: EC2850750_RS06375 or WP_000055996.1
   MetaNetX MNXR82818

8. FMN-dependent monooxygenase (hexanesulfonate)
   Reduced FMN + hexanesulfonate + O2 -> FMN + Water + proton + hexanal + Sulfite  (cytosol)
   Genes: EC2850750_RS06375 or WP_000055996.1
   MetaNetX MNXR94327

9. FMNH2-dependent monooxygenase (sulfoacetate)
   Reduced FMN + O2 + sulfoacetate -> FMN + glyoxylate + Water + proton + Sulfite  (cytosol)
   Genes: WP_000055996.1 or EC2850750_RS06375
   MetaNetX MNXR82820

10. Fe2 NAD oxidoreductase
   2 Fe2+ + proton + Nicotinamide adenine dinucleotide <-> 2 Fe3+ + Nicotinamide adenine dinucleotide - reduced  (cytosol)
   Genes: EC2850750_RS05645
   MetaNetX MNXR7459

11. bio1
   0.0079397 10-Formyltetrahydrofolate + 0.0079397 2-Demethylmenaquinone 8 + 0.0079397 5-Methyltetrahydrofolate + 0.0079397 acyl carrier protein + 0.0018061 Peptidoglycan polymer (n subunits) + 0.0079397 Adenosylcobalamin + 0.26756 L-alanine + 0.0079397 S-Adenosyl-L-methionine + 0.1934 L-arginine + 0.14833 L-asparagine + 0.14833 L-aspartate + 41.2914 ATP + 0.0079397 calcium(2+) + 0.0079397 Chloride + 0.0085871 cardiolipin (tetraoctadecanoyl, n-C18:0) + 0.0085871 cardiolipin (14-methyl-hexadecanoyl, anteiso-C17) + 0.0085871 cardiolipin (15-methyl-hexadecanoyl, iso-C17) + 0.0079397 Coenzyme A + 0.0079397 Co2+ + 0.025039 core oligosaccharide lipid A + 0.026124 CTP + 0.0079397 Cu2+ + 0.056954 L-cysteine + 0.013275 dATP + 0.013598 dCTP + 0.013598 dGTP + DNA replication + 0.013275 dTTP + 0.0079397 Flavin adenine dinucleotide oxidized + 0.0079397 Fe2+ + 0.0079397 Fe3+ + 0.261 L-glutamine + 0.261 L-glutamate + 0.40933 Glycine + 0.0079397 Reduced glutathione + 0.042403 GTP + 41.257 proton + 0.081948 L-histidine + 0.27043 L-isoleucine + 0.0079397 potassium + 0.02504 KDO(2)-lipid IV(A) with laurate + 0.34746 L-leucine + 0.3237 L-lysine + 0.1135 L-methionine + 0.0079397 magnesium + 0.0079397 Mn2+ + 0.0079397 Menaquinone 8 + 0.0079397 Nicotinamide adenine dinucleotide + 0.0079397 Nicotinamide adenine dinucleotide phosphate + 0.0085871 phosphatidylethanolamine (dioctadecanoyl, n-C18:0) + 0.0085871 Phosphatidylethanolamine (14-methyl-hexadecanoyl, anteiso-C17) + 0.0085871 Phosphatidylethanolamine (15-methyl-hexadecanoyl, iso-C17) + 0.0085871 Phosphatidylglycerol (dioctadecanoyl, n-C18:0) + 0.0085871 Phosphatidylglycerol (14-methyl-hexadecanoyl, anteiso-C17) + 0.0085871 Phosphatidylglycerol (15-methyl-hexadecanoyl, iso-C17) + 0.17619 L-phenylalanine + 0.0079397 Protoheme + 0.16103 L-proline + Protein biosynthesis + 0.0079397 Putrescine + 0.0079397 Pyridoxal 5-phosphate + 0.0079397 Ubiquinone-8 + 0.0079397 Riboflavin + RNA transcription + 0.21675 L-serine + 0.0079397 Siroheme + 0.0079397 sulfate + 0.0079397 Spermidine + 0.0079397 5,6,7,8-Tetrahydrofolate + 0.0079397 Thiamine diphosphate + 0.18684 L-threonine + 0.054496 L-tryptophan + 0.11104 L-tyrosine + 0.0018061 Undecaprenyl diphosphate + 0.028225 UTP + 0.30772 L-valine + 0.0079397 Zinc -> 0.0072242 Peptidoglycan polymer (n-1 subunits) + 41.257 ADP + 0.0079397 apoprotein + Produced biomass + 0.0079397 Cobinamide + 0.0079397 5,6-Dimethylbenzimidazole + 45.354 Water + 41.2491 hydrogenphosphate + 0.18489 Diphosphate  (cytosol)

12. flavin reductase (NAD), EC 1.5.1.36, 1.5.1.41
   proton + Nicotinamide adenine dinucleotide - reduced + Riboflavin -> Nicotinamide adenine dinucleotide + Reduced riboflavin  (cytosol)
   Genes: EC2850750_RS03970
   MetaNetX MNXR82867

13. frdo, EC 1.18.1.2
   Reduced ferredoxin + Nicotinamide adenine dinucleotide phosphate -> Oxidized ferredoxin + proton + Nicotinamide adenine dinucleotide phosphate - reduced  (cytosol)
   Genes: WP_001287035.1 or WP_001714591.1 or EC2850750_RS23265

14. hydrogen:ferredoxin oxidoreductase, EC 1.12.7.2
   Reduced ferredoxin -> Oxidized ferredoxin + Hydrogen  (cytosol)

15. hydrogenase (ubiquinone-8: 2 protons), periplasmatic
   Hydrogen [cytosol] + 2 proton [cytosol] + Ubiquinone-8 [cytosol] -> 2 proton [periplasm] + Ubiquinol-8 [cytosol]

16. Hydrogenase (menaquinone8: 2 protons), periplasmatic
   Hydrogen [cytosol] + 2 proton [cytosol] + Menaquinone 8 [cytosol] -> 2 proton [periplasm] + Menaquinol 8 [cytosol]

17. Cytochrome oxidase, proton pump (Menaquinol), periplasmatic
   4 proton [cytosol] + Menaquinol 8 [cytosol] + 0.5 O2 [cytosol] -> Water [cytosol] + 4 proton [periplasm] + Menaquinone 8 [cytosol]

18. NADH dehydrogenase (menaquinone-8 & 0 protons), EC 1.6.5.3
   proton + Menaquinone 8 + Nicotinamide adenine dinucleotide - reduced -> Menaquinol 8 + Nicotinamide adenine dinucleotide  (cytosol)
   Genes: EC2850750_RS07240 or WP_000211045.1 or WP_001714259.1
   MetaNetX MNXR83428

19. cytochrome oxidase bd (menaquinol-8: 2 protons), periplasmatic
   2 proton [cytosol] + Menaquinol 8 [cytosol] + 0.5 O2 [cytosol] -> Water [cytosol] + 2 proton [periplasm] + Menaquinone 8 [cytosol]

20. Dimethyl sulfoxide reductase (Menaquinol 8), EC 1.8.5.3
   Dimethyl sulfoxide + Menaquinol 8 -> Dimethyl sulfide + Water + Menaquinone 8  (cytosol)
   Genes: EC2850750_RS06130 and EC2850750_RS06125 and EC2850750_RS06120
   MetaNetX MNXR26703

21. Dimethyl sulfoxide reductase (Menaquinol), periplasmatic
   Dimethyl sulfoxide [periplasm] + Menaquinol 8 [cytosol] -> Dimethyl sulfide [periplasm] + Water [periplasm] + Menaquinone 8 [cytosol]

22. Ammonia-forming cytochrome c nitrite reductase, periplasmic (Menaquinol), periplasmatic
   2 proton [periplasm] + 3 Menaquinol 8 [cytosol] + Nitrite [periplasm] -> 2 Water [periplasm] + 3 Menaquinone 8 [cytosol] + Ammonium [periplasm]

23. Nitrate reductase (Menaquinol-8), periplasmatic
   2 proton [cytosol] + Menaquinol 8 [cytosol] + Nitrate [cytosol] -> Water [cytosol] + 2 proton [periplasm] + Menaquinone 8 [cytosol] + Nitrite [cytosol]

24. Cytochrome c nitrite reductase, EC 1.7.2.2
   6 Ferricytochrome c + 2 Water + Ammonium <-> 6 Ferrocytochrome C + 8 proton + Nitrite  (cytosol)
   Genes: EC2850750_RS24035
   MetaNetX MNXR93873

25. Respiratory nitrate reductase, periplasmic (Menaquinol), periplasmatic
   Menaquinol 8 [cytosol] + Nitrate [periplasm] -> Water [periplasm] + Menaquinone 8 [cytosol] + Nitrite [periplasm]

26. Ammonia-forming cytochrome c nitrite reductase, periplasmic (Ubiquinol), periplasmatic
   2 proton [periplasm] + Nitrite [periplasm] + 3 Ubiquinol-8 [cytosol] -> 2 Water [periplasm] + Ammonium [periplasm] + 3 Ubiquinone-8 [cytosol]

27. Trimethylamine N-oxide reductase (menaquinol 8), EC 1.6.6.9
   proton + Menaquinol 8 + Trimethylamine N-oxide -> Water + Menaquinone 8 + trimethylamine  (cytosol)
   Genes: EC2850750_RS06120 and EC2850750_RS06125 and EC2850750_RS06130
   MetaNetX MNXR26708

28. Trimethylamine N-oxide reductase menaquinol 8 (extracellular) irreversible, periplasmatic
   proton [periplasm] + Menaquinol 8 [cytosol] + Trimethylamine N-oxide [periplasm] -> Water [periplasm] + Menaquinone 8 [cytosol] + trimethylamine [periplasm]

29. Trimethylamine N-oxide reductase demethylmenaquinol 8 (extracellular), periplasmatic
   2-Demethylmenaquinol 8 [cytosol] + proton [periplasm] + Trimethylamine N-oxide [periplasm] <-> 2-Demethylmenaquinone 8 [cytosol] + Water [periplasm] + trimethylamine [periplasm]

30. Hydrogenase (Demethylmenaquinone-8: 2 protons), EC 1.12.99.6
   2-Demethylmenaquinone 8 + Hydrogen -> 2-Demethylmenaquinol 8  (cytosol)
   Genes: (EC2850750_RS06575 or EC2850750_RS18410) and (EC2850750_RS06570 or EC2850750_RS18425)
   MetaNetX MNXR69268

31. Dimethyl sulfoxide reductase (Demethylmenaquinol 8), EC 1.8.5.3
   2-Demethylmenaquinol 8 + Dimethyl sulfoxide -> 2-Demethylmenaquinone 8 + Dimethyl sulfide + Water  (cytosol)
   Genes: EC2850750_RS06130 and EC2850750_RS06125 and EC2850750_RS06120
   MetaNetX MNXR26772

32. NADH dehydrogenase (demethylmenaquinone-8 & 0 protons), EC 1.6.5.3
   2-Demethylmenaquinone 8 + proton + Nicotinamide adenine dinucleotide - reduced -> 2-Demethylmenaquinol 8 + Nicotinamide adenine dinucleotide  (cytosol)
   Genes: EC2850750_RS07240 or WP_000211045.1 or WP_001714259.1
   MetaNetX MNXR26765

33. Dimethyl sulfoxide reductase (2-demethylmenaquinone), periplasmatic
   2-Demethylmenaquinol 8 [cytosol] + Dimethyl sulfoxide [periplasm] -> 2-Demethylmenaquinone 8 [cytosol] + Dimethyl sulfide [periplasm] + Water [periplasm]

34. Trimethylamine N-oxide reductase (demethylmenaquinol 8), EC 1.6.6.9
   2-Demethylmenaquinol 8 + proton + Trimethylamine N-oxide -> 2-Demethylmenaquinone 8 + Water + trimethylamine  (cytosol)
   Genes: EC2850750_RS06120 and EC2850750_RS06125 and EC2850750_RS06130
   MetaNetX MNXR26771

35. NADH dehydrogenase (ubiquinone-8 ), EC 1.6.5.3
   proton + Nicotinamide adenine dinucleotide - reduced + Ubiquinone-8 -> Nicotinamide adenine dinucleotide + Ubiquinol-8  (cytosol)
   Genes: EC2850750_RS07240 or WP_000211045.1 or WP_001714259.1
   MetaNetX MNXR83430

36. NADH dehydrogenase (ubiquinone-8 & 3.5 protons), periplasmatic
   4.5 proton [cytosol] + Nicotinamide adenine dinucleotide - reduced [cytosol] + Ubiquinone-8 [cytosol] -> 3.5 proton [periplasm] + Nicotinamide adenine dinucleotide [cytosol] + Ubiquinol-8 [cytosol]

37. Nitrate reductase (Ubiquinol-8), periplasmatic
   2 proton [cytosol] + Nitrate [cytosol] + Ubiquinol-8 [cytosol] -> Water [cytosol] + 2 proton [periplasm] + Nitrite [cytosol] + Ubiquinone-8 [cytosol]

38. Respiratory nitrate reductase, periplasmic (Ubiquinol), periplasmatic
   Nitrate [periplasm] + Ubiquinol-8 [cytosol] -> Water [periplasm] + Nitrite [periplasm] + Ubiquinone-8 [cytosol]

39. sn-glycerol 3-phosphate:quinone oxidoreductase
   Glycerol 3-phosphate + Chinone <-> Dihydroxyacetone phosphate + Hydroquinone  (cytosol)
   Genes: WP_000448140.1